iVcor (maureencarey/paradigm): Glycoprotein Metabolism
Organism: an organism or community that the file does not name
3 reactions.
The model file names no subsystems; reactions are grouped by the subsystem or pathway that their identifiers have in BiGG, VMH, KEGG or MetaCyc, so a group may be only a fragment of its pathway.

1. Dolichyl phosphate mannose  protein mannosyltransferase  endoplasmic reticular (DOLPMMerc)
   Dolichyl phosphate D mannose → Dolichol phosphate C15H27O4P + H+ + Mannan  (cytoplasm)

2. Glycolipid 1 2 alpha D mannosyltransferase  Golgi apparatus (G12MT1gc), EC 2.4.1.131
   GDP-D-mannose + alpha D mannosyl 2 beta D mannosyl diacetylchitobiosyldiphosphodolichol → GDP + H+ + alpha D mannosyl 3 beta D mannosyl diacetylchitodiphosphodolichol  (cytoplasm)

3. Glycolipid 1 2 alpha D mannosyltransferase  Golgi apparatus (G12MT2gc), EC 2.4.1.131
   GDP-D-mannose + alpha D mannosyl 3 beta D mannosyl diacetylchitodiphosphodolichol → GDP + H+ + alpha D Mannosyl 4 beta D mannosyl diacetylchitobiosyldiphosphodolichol  (cytoplasm)